Galactose metabolism in Bacillus cereus MSX A1
Subsystem of AGORA2 Bacillus cereus MSX A1, a genome-scale metabolic model of Bacillus cereus MSX A1, version 2.01. It holds 7 reactions and 15 genes.

- 2-Dehydro-3-deoxy-D-galactonate 6-phosphate <=> Glyceraldehyde 3-phosphate + Pyruvate in the cytosol. 2-dehydro-3-deoxy-6-phosphogalactonate aldolase (EC 4.1.2.21), encoded by WP_000358066.1 or II5_RS24810.
- D-galactopyranose 1-phosphate + H+ + UTP <=> Diphosphate + UDP-D-galactose(2-) in the cytosol. Galactose-1-Phosphate Uridylyltransferase (EC 2.7.7.10, 2.7.7.64), encoded by II5_RS24090.
- UDPglucose <=> UDP-D-galactose(2-) in the cytosol. UDPglucose 4-Epimerase (EC 5.1.3.2), encoded by II5_RS07625 or WP_014895201.1 or WP_000723120.1 or II5_RS26215 or WP_000996551.1 or II5_RS25310.
- D-Glucose 1-phosphate + H+ + UTP <=> Diphosphate + UDPglucose in the cytosol. UTP-Glucose-1-Phosphate Uridylyltransferase (EC 2.7.7.9), encoded by WP_000757823.1 or WP_000757835.1 or II5_RS26200 or II5_RS27980.
- 3-Ketolactose + H2O <=> 3-Keto-beta-D-galactose + beta D-glucose in the cytosol. 3-Ketolactose galactohydrolase, encoded by II5_RS23765.
- H2O + Lactose => D-Galactose + D-glucose in the cytosol. b-galactosidase (EC 3.2.1.23), encoded by II5_RS23765 or II5_RS23765.
- 1,4-Lactone + H2O <=> 4-Hydroxyacid + H+ in the cytosol. 1,4-Lactone hydroxyacylhydrolase, encoded by WP_001254069.1.